Pathway: Arginine and proline metabolism - Aurantimicrobium sp. INA4
KEGG pathway aut00330
Organism: Aurantimicrobium sp. INA4 (Prokaryotes > Bacteria > Actinomycetota > Aurantimicrobium)
Derived from the reference map by orthology, which does not show that the pathway is active here.
Only part of this genome's gene assignments is listed here.
Class: Metabolism > Amino acid metabolism

Proline biosynthesis, glutamate => proline (module M00015, complete in this genome)
1) L-Glutamate => L-Glutamyl 5-phosphate. Reaction R00239.
2) L-Glutamyl 5-phosphate => L-Glutamate 5-semialdehyde. L-Glutamate 5-semialdehyde + Orthophosphate + NADP+ <=> L-Glutamyl 5-phosphate + NADPH + H+ (R03313, EC 1.2.1.41). Catalysed by glutamate-5-semialdehyde dehydrogenase: proA (AINA4_07010).
3) L-Glutamate 5-semialdehyde <=> (S)-1-Pyrroline-5-carboxylate. L-Glutamate 5-semialdehyde <=> (S)-1-Pyrroline-5-carboxylate + H2O (R03314). Non-enzymatic.
4) (S)-1-Pyrroline-5-carboxylate <=> L-Proline. L-Proline + NADP+ <=> (S)-1-Pyrroline-5-carboxylate + NADPH + H+ (R01251, EC 1.5.1.2). Catalysed by pyrroline-5-carboxylate reductase: proC (AINA4_14610).

Further reactions
- L-Arginine => Agmatine. L-Arginine <=> Agmatine + CO2 (R00566, EC 4.1.1.19). Catalysed by arginine decarboxylase: AINA4_02610.
- N4-Acetylaminobutanal => 4-Acetamidobutanoate. N4-Acetylaminobutanal + NAD+ + H2O <=> 4-Acetamidobutanoate + NADH + H+ (R05050, EC 1.2.1.3). Catalysed by aldehyde dehydrogenase (NAD+): AINA4_03930, AINA4_13080.
- (S)-1-Pyrroline-5-carboxylate <=> L-Proline. L-Proline + NAD+ <=> (S)-1-Pyrroline-5-carboxylate + NADH + H+ (R01248, EC 1.5.1.2). Catalysed by pyrroline-5-carboxylate reductase: proC.
- Agmatine => N-Carbamoylputrescine. Agmatine + H2O <=> N-Carbamoylputrescine + Ammonia (R01416, EC 3.5.3.12). Catalysed by agmatine deiminase: aguA (AINA4_13460).
- 4-Aminobutyraldehyde => 4-Aminobutanoate. 4-Aminobutyraldehyde + NADP+ + H2O <=> 4-Aminobutanoate + NADPH + H+ (R01986, EC 1.2.1.3). Catalysed by aldehyde dehydrogenase (NAD+): AINA4_03930, AINA4_13080.
- 4-Aminobutyraldehyde => 4-Aminobutanoate. 4-Aminobutyraldehyde + NAD+ + H2O <=> 4-Aminobutanoate + NADH + H+ (R02549, EC 1.2.1.3). Catalysed by aldehyde dehydrogenase (NAD+): AINA4_03930, AINA4_13080.
- Putrescine => N-Acetylputrescine. Acetyl-CoA + Putrescine <=> CoA + N-Acetylputrescine (R01154, EC 2.3.1.57). Catalysed by diamine N-acetyltransferase: speG (AINA4_13620).
- L-1-Pyrroline-3-hydroxy-5-carboxylate => Hydroxyproline. Hydroxyproline + NAD+ <=> L-1-Pyrroline-3-hydroxy-5-carboxylate + NADH + H+ (R03291, EC 1.5.1.2). Catalysed by pyrroline-5-carboxylate reductase: proC.
- L-1-Pyrroline-3-hydroxy-5-carboxylate => Hydroxyproline. Hydroxyproline + NADP+ <=> L-1-Pyrroline-3-hydroxy-5-carboxylate + NADPH + H+ (R03293, EC 1.5.1.2). Catalysed by pyrroline-5-carboxylate reductase: proC.

Modules complete in this genome
- Proline biosynthesis, glutamate => proline (M00015)
